Nucleotides and nucleic acids in an organism or community that the file does not name
Subsystem of SRR9220675.asm1 (Gibbons-Lab/2021_microbiome_course_data), a genome-scale metabolic model of an organism or community that the file does not name. It holds 8 reactions and 3 genes.
The model file names no subsystems; reactions are grouped by the subsystem or pathway that their identifiers have in BiGG, VMH, KEGG or MetaCyc, so a group may be only a fragment of its pathway.

- GTP + Nicotinamide adenine dinucleotide → GDP + H+ + Nicotinamide adenine dinucleotide phosphate in the cytosol. NAD kinase  GTP (EC 2.7.1.23), encoded by k141_95_38.
- DATP + Nicotinamide adenine dinucleotide → DADP + H+ + Nicotinamide adenine dinucleotide phosphate in the cytosol. NAD kinase  dATP (EC 2.7.1.23), encoded by k141_95_38.
- DGTP + Nicotinamide adenine dinucleotide → DGDP + H+ + Nicotinamide adenine dinucleotide phosphate in the cytosol. NAD kinase  dGTP (EC 2.7.1.23), encoded by k141_95_38.
- DCTP + Nicotinamide adenine dinucleotide → DCDP + H+ + Nicotinamide adenine dinucleotide phosphate in the cytosol. NAD kinase  dCTP (EC 2.7.1.23), encoded by k141_95_38.
- DTTP + Nicotinamide adenine dinucleotide → DTDP + H+ + Nicotinamide adenine dinucleotide phosphate in the cytosol. NAD kinase  dTTP (EC 2.7.1.23), encoded by k141_95_38.
- ATP + N2-Formyl-N1-(5-phospho-D-ribosyl)glycinamide + L-Glutamine + H2O → ADP + 2-(Formamido)-N1-(5-phospho-D-ribosyl)acetamidine + L-Glutamate + 2 H+ + Phosphate in the cytosol. Phosphoribosylformylglycinamidine synthase (EC 6.3.5.3), encoded by k141_40_22.
- ATP + 2-(Formamido)-N1-(5-phospho-D-ribosyl)acetamidine → ADP + 5-amino-1-(5-phospho-D-ribosyl)imidazole + H+ + Phosphate in the cytosol. Phosphoribosylaminoimidazole synthetase (EC 6.3.3.1), encoded by k141_48_6.
- 2 H2O + O2 + Urate → Allantoin + CO2 + Hydrogen peroxide in the cytosol. Uricase (EC 1.7.3.3), no gene assigned.